blankName (saracardoso/Metabolic_Models): Propanoate metabolism
Organism: Homo sapiens
21 reactions and 45 genes.

1. MAR00153, EC 6.2.1.17, 6.2.1.1, 3.1.2.2
   ATP + CoA + propanoate → AMP + PPi + propanoyl-CoA  (cytosol)
   Genes: ACSS3 or ACSS2 or ACSS1
   Evidence: PMID 11013297, 11013297, 10843999, 11150295, 1924964, 2009071, 7341659
   Rhea 20374, 20373; KEGG R00925; MetaNetX MNXR106753, MNXR95222 Closed in the default model.

2. MAR04331, EC 6.2.1.17, 6.2.1.1
   AMP + H+ + propanoyl-CoA → CoA + propinol adenylate  (cytosol)
   Genes: ACSS3 or ACSS2 or ACSS1
   Evidence: PMID 10843999, 1924964, 2009071, 2884217, 7341659
   KEGG R00926; MetaNetX MNXR105315, MNXR106754 Closed in the default model.

3. MAR08078
   H2O + OAA + propanoyl-CoA → 2-methylcitrate + CoA + H+  (cytosol)
   Rhea 57493, 57492; KEGG R00931; MetaNetX MNXR101417

4. MAR03800, EC 1.2.7.2
   2-oxobutyrate + CoA + NAD+ → CO2 + NADH + propanoyl-CoA  (mitochondria)
   Genes: BCKDHB and DLD and DBT and BCKDHA
   Evidence: PMID 2649080, 283398, 3718468, 9381974
   MetaNetX MNXR102133

5. MAR03212, EC 1.3.99.3
   FAD + propanoyl-CoA → acrylyl-CoA + FADH2  (mitochondria)
   Genes: ACAD10 or ACADM or ACADS or ACAD8 or ACAD9 or ACADSB or ACAD11
   KEGG R00924; MetaNetX MNXR103101 Closed in the default model.

6. MAR03797, EC 6.2.1.17
   AMP + PPi + propanoyl-CoA → ATP + CoA + propanoate  (mitochondria)
   Genes: ACSS3 or ACSS2 or ACSS1
   Evidence: PMID 10843999, 11150295, 1924964, 2009071, 7341659
   Rhea 20376, 20373; KEGG R00925; MetaNetX MNXR106753, MNXR95222 Closed in the default model.

7. MAR04460, EC 6.2.1.1, 6.2.1.17
   ATP + H+ + propanoate → PPi + propinol adenylate  (mitochondria)
   Genes: ACSS3 or ACSS2 or ACSS1
   Evidence: PMID 10843999, 1924964, 2009071, 2884217, 7341659
   KEGG R01354; MetaNetX MNXR105322, MNXR106947 Closed in the default model.

8. Formation of 2-Methyl-3-Oxo-Valeryl Coa (MAR11486), EC 2.3.1.9
   2 propanoyl-CoA ⇌ CoA + 2-Methyl-3-Oxo-Valeryl Coenzyme A  (mitochondria)
   Genes: ACAT1

9. Formation of 2-Methyl-3-Oxo-Valerate (MAR11487)
   H2O + 2-Methyl-3-Oxo-Valeryl Coenzyme A → CoA + H+ + 2-Methyl-3-Oxo-Valerate  (mitochondria)

10. MAR04105, EC 4.1.1.9
   H+ + malonyl-CoA → acetyl-CoA + CO2  (cytosol)
   Genes: MLYCD
   Evidence: PMID 101148, 10455107, 15003260, 4180063, 4731972, 5578610, 9869665
   Rhea 18782, 18781; KEGG R00233; MetaNetX MNXR101412 Closed in the default model.

11. MAR04106, EC 4.1.1.9
   H+ + malonyl-CoA → acetyl-CoA + CO2  (mitochondria)
   Genes: MLYCD
   Evidence: PMID 101148, 10455107, 15003260, 4180063, 4731972, 5578610, 9869665
   Rhea 18782, 18781; KEGG R00233; MetaNetX MNXR101412 Closed in the default model.

12. MAR04107, EC 4.1.1.9
   H+ + malonyl-CoA → acetyl-CoA + CO2  (peroxisome)
   Genes: MLYCD
   Evidence: PMID 101148, 10455107, 15003260, 4180063, 4731972, 5578610, 9869665
   Rhea 18782, 18781; KEGG R00233; MetaNetX MNXR101412 Closed in the default model.

13. MAR04459, EC 6.2.1.1, 6.2.1.17
   ATP + H+ + propanoate → PPi + propinol adenylate  (cytosol)
   Genes: ACSS3 or ACSS2 or ACSS1
   Evidence: PMID 10843999, 1924964, 2009071, 2884217, 7341659
   KEGG R01354; MetaNetX MNXR105322, MNXR106947 Closed in the default model.

14. MAR04464, EC 4.1.1.4
   acetoacetate + H+ → acetone + CO2  (mitochondria)
   Evidence: PMID 4076528, 4624981, 963888
   Rhea 19730, 19729; KEGG R01366; MetaNetX MNXR95442

15. MAR04741, EC 3.1.2.4
   3-hydroxypropionyl-CoA + H2O → CoA + H+ + hydracrylate  (mitochondria)
   Genes: HIBCH
   Evidence: PMID 10989434, 8188708, 8824301
   KEGG R03158; MetaNetX MNXR94900

16. MAR04497, EC 1.1.1.59
   hydracrylate + NAD+ → 3-oxopropanoate + H+ + NADH  (mitochondria)
   Genes: DHCR24
   Evidence: PMID 13672942
   KEGG R01608; MetaNetX MNXR94902

17. MAR04282, EC 1.2.1.18, 1.2.1.27
   3-oxopropanoate + CoA + NAD+ → acetyl-CoA + CO2 + NADH  (mitochondria)
   Genes: ALDH6A1
   Evidence: PMID 10989432, 1527093, 2768248, 4285894
   Rhea 22993, 22992; KEGG R00705; MetaNetX MNXR101665 Closed in the default model.

18. MAR09803
   2 H+ + malonyl-CoA + NADPH → H2O + NADP+ + 3-oxopropionyl-CoA  (mitochondria)
   KEGG R00744; MetaNetX MNXR102146 Closed in the default model.

19. MAR09804, EC 1.1.1.-
   3-hydroxypropionyl-CoA + NADP+ → H+ + NADPH + 3-oxopropionyl-CoA  (mitochondria)
   Genes: HSD17B14 or HSD3B7 or DHRS2 or HTATIP2 or RDH10 or MDH1B or RDH12 or CBR4 or CTBP1 or RDH13 or BDH2 or HSD11B1L or SDR9C7 or SDR16C5 or HSD11B2 or SDR42E2 or SDR42E1 or WWOX or AKR1C1 or ADH5 or AKR1B10 or HSD17B11 or AKR1C4 or HSD17B8 or AKR1B15 or RDH14
   KEGG R04919; MetaNetX MNXR100685 Closed in the default model.

20. Acetate Coenzyme A Ligase (ADP-Forming) (MAR11394), EC 6.2.1.13
   ATP + CoA + propanoate → ADP + Pi + propanoyl-CoA  (cytosol)
   Genes: ACSS2
   Evidence: PMID 10843999
   Rhea 29844, 29843; MetaNetX MNXR95221 Closed in the default model.

21. Formation of 2-Methyl-3-Hydroxy-Valerate (MAR11489)
   H+ + NADH + 2-Methyl-3-Oxo-Valerate ⇌ NAD+ + 2-Methyl-3-Hydroxy-Valerate  (cytosol)

Genes: ACSS3, ACSS2, ACSS1, ACAD10, ACADM, ACADS, ACAD8, ACAD9, ACADSB, ACAD11, BCKDHB, DLD, DBT, BCKDHA, MLYCD, ALDH6A1, DHCR24, HIBCH, HSD17B14, HSD3B7, DHRS2, HTATIP2, RDH10, MDH1B, RDH12, CBR4, CTBP1, RDH13, BDH2, HSD11B1L, SDR9C7, SDR16C5, HSD11B2, SDR42E2, SDR42E1, WWOX, AKR1C1, ADH5, AKR1B10, HSD17B11, AKR1C4, HSD17B8, AKR1B15, RDH14, ACAT1